EMBL GEMs Mycobacterium abscessus: Histidine metabolism
Organism: Mycobacterium abscessus
11 reactions and 12 genes.
The model file names no subsystems; reactions are grouped by the subsystem or pathway that their identifiers have in BiGG, VMH, KEGG or MetaCyc, so a group may be only a fragment of its pathway.

- Allantoate + H2O <=> (-)-Ureidoglycolate + Urea in the cytosol. Allantoate amidinohydrolase  reversible (EC 3.5.3.4), encoded by YP_001703672.1.
- ATP + Alpha-D-Ribose 5-phosphate <=> AMP + H+ + 5-Phospho-alpha-D-ribose 1-diphosphate in the cytosol. Phosphoribosylpyrophosphate synthetase (EC 2.7.6.1), encoded by YP_001701889.1.
- ATP + 5-Phospho-alpha-D-ribose 1-diphosphate => Diphosphate + 1-(5-Phosphoribosyl)-ATP in the cytosol. ATP phosphoribosyltransferase (EC 2.4.2.17), encoded by YP_001702867.1.
- H2O + 1-(5-Phosphoribosyl)-ATP => H+ + Diphosphate + 1-(5-Phosphoribosyl)-AMP in the cytosol. Phosphoribosyl-ATP pyrophosphatase (EC 3.6.1.31), encoded by YP_001702866.1.
- H2O + 1-(5-Phosphoribosyl)-AMP => 1-(5-Phosphoribosyl)-5-[(5-phosphoribosylamino)methylideneamino]imidazole-4-carboxamide in the cytosol. Phosphoribosyl-AMP cyclohydrolase (EC 3.5.4.19), encoded by YP_001703397.1.
- 1-(5-Phosphoribosyl)-5-[(5-phosphoribosylamino)methylideneamino]imidazole-4-carboxamide <=> 5-[(5-phospho-1-deoxyribulos-1-ylamino)methylideneamino]-1-(5-phosphoribosyl)imidazole-4-carboxamide in the cytosol. 1-(5-phosphoribosyl)-5-[(5-phosphoribosylamino)methylideneamino)imidazole-4-carboxamide isomerase (EC 5.3.1.16), encoded by YP_001703400.1.
- L-Glutamine + 5-[(5-phospho-1-deoxyribulos-1-ylamino)methylideneamino]-1-(5-phosphoribosyl)imidazole-4-carboxamide => 5-Amino-1-(5-Phospho-D-ribosyl)imidazole-4-carboxamide + D-erythro-1-(Imidazol-4-yl)glycerol 3-phosphate + L-Glutamate + H+ in the cytosol. Imidazole-glycerol-3-phosphate synthase (EC 4.1.3.-), encoded by YP_001703398.1.
- D-erythro-1-(Imidazol-4-yl)glycerol 3-phosphate => H2O + 3-(Imidazol-4-yl)-2-oxopropyl phosphate in the cytosol. Imidazoleglycerol-phosphate dehydratase (EC 4.2.1.19), encoded by YP_001703402.1.
- L-Glutamate + 3-(Imidazol-4-yl)-2-oxopropyl phosphate => 2-Oxoglutarate + L-Histidinol phosphate in the cytosol. Histidinol-phosphate transaminase (EC 2.6.1.9), encoded by YP_001700974.1 or YP_001702639.1 or YP_001703403.1.
- H2O + L-Histidinol phosphate => L-Histidinol + Phosphate in the cytosol. Histidinol-phosphatase (EC 3.1.3.15), no gene assigned.
- H2O + L-Histidinol + 2 NAD+ => 3 H+ + L-Histidine + 2 NADH in the cytosol. Histidinol dehydrogenase (EC 1.1.1.23), encoded by YP_001703404.1.

Genes: YP_001703672.1, YP_001702867.1, YP_001703404.1, YP_001700974.1, YP_001702639.1, YP_001703403.1, YP_001703398.1, YP_001703402.1, YP_001703397.1, YP_001702866.1, YP_001703400.1, YP_001701889.1